One subsystem of AGORA2 Acinetobacter baumannii AB 2008 23 01 01 7, a genome-scale metabolic model of Acinetobacter baumannii AB 2008 23 01 01 7, version 2.01: 18 reactions and 24 genes.

1. 3-deoxy-D-arabino-heptulosonate 7-phosphate synthetase, EC 4.1.2.15
   D-Erythrose 4-phosphate + H2O + Phosphoenolpyruvate -> 2-Dehydro-3-deoxy-D-arabino-heptonate 7-phosphate + phosphate  (cytosol)
   Genes: unknown genes and (B757_RS0119280 or B757_RS0102265)
   MetaNetX MNXR1486

2. 3-dehydroquinate synthase, EC 4.2.3.4
   2-Dehydro-3-deoxy-D-arabino-heptonate 7-phosphate -> 3-Dehydroquinate + phosphate  (cytosol)
   Genes: B757_RS0117295
   MetaNetX MNXR1594

3. 3-dehydroquinate dehydratase, irreversible, EC 4.2.1.10
   3-Dehydroquinate -> 3-Dehydroshikimate + H2O  (cytosol)
   Genes: B757_RS0118385 or B757_RS0111675
   MetaNetX MNXR55233

4. 3-Dehydroshikimate hydro-lyase, EC 4.2.1.118
   3-Dehydroshikimate -> Protocatechuate + H2O  (cytosol)
   Genes: B757_RS0118390
   MetaNetX MNXR68718

5. shikimate dehydrogenase, EC 1.1.1.25
   3-Dehydroshikimate + H+ + NADPH <-> NADP+ + Shikimate  (cytosol)
   Genes: B757_RS0117875
   MetaNetX MNXR55917

6. shikimate kinase, EC 2.7.1.71
   ATP + Shikimate -> ADP + H+ + Shikimate 5-phosphate  (cytosol)
   Genes: 1221261.3.3343_1.peg
   MetaNetX MNXR4842

7. 3-phosphoshikimate 1-carboxyvinyltransferase, EC 2.5.1.19
   Phosphoenolpyruvate + Shikimate 5-phosphate <-> 5-O-(1-Carboxyvinyl)-3-phosphoshikimate + phosphate  (cytosol)
   Genes: 1221261.3.338_23.peg
   MetaNetX MNXR4464

8. chorismate synthase, EC 4.2.3.5
   5-O-(1-Carboxyvinyl)-3-phosphoshikimate -> chorismate + phosphate  (cytosol)
   Genes: 1221261.3.3773.peg
   MetaNetX MNXR1160

9. chorismate mutase, EC 5.4.99.5
   chorismate -> Prephenate  (cytosol)
   Genes: 1221261.3.337_10_13.peg
   MetaNetX MNXR1159

10. L-arogenate:2-oxoglutarate aminotransferase, EC 2.6.1.57
   L-Arogenate + Oxaloacetate <-> L-aspartate + Prephenate  (cytosol)
   Genes: 1221261.3.1288_16.peg or 1221261.3.1447_21.peg or 1221261.3.1594_21.peg or 1221261.3.2288_21.peg or 1221261.3.269_21.peg or 1221261.3.285_21.peg or 1221261.3.318_21.peg or 1221261.3.7_20.peg or 1221261.3.729_21.peg
   MetaNetX MNXR8691

11. prephenate dehydratase, EC 4.2.1.51
   H+ + Prephenate -> CO2 + H2O + keto-phenylpyruvate  (cytosol)
   Genes: 1221261.3.337_10_13.peg
   MetaNetX MNXR4404

12. Phenylalanine Transaminase, EC 2.6.1.1, 2.6.1.42, 2.6.1.5, 2.6.1.57, 2.6.1.58, 2.6.1.9
   2-Oxoglutarate + L-phenylalanine <-> L-glutamate + keto-phenylpyruvate  (cytosol)
   Genes: 1221261.3.1288_16.peg or 1221261.3.1447_21.peg or 1221261.3.1594_21.peg or 1221261.3.2288_21.peg or 1221261.3.269_21.peg or 1221261.3.285_21.peg or 1221261.3.318_21.peg or 1221261.3.7_20.peg or 1221261.3.729_21.peg
   Rhea 25155; KEGG R00694; MetaNetX MNXR102631

13. Phenylpyruvate:Oxygen Oxidoreductase (Hydroxylating, Decarboxylating), EC 1.13.11.27
   O2 + keto-phenylpyruvate -> 2-Hydroxyphenylacetate + CO2  (cytosol)
   Genes: B757_RS0107450
   Rhea 31110; KEGG R01372; MetaNetX MNXR103126

14. Quinate:pyrroloquinoline-quinone 5-oxidoreductase, EC 1.1.99.25
   Pyrroloquinoline-quinone + Quinate -> 3-Dehydroquinate + Reduced pyrroloquinoline-quinone  (cytosol)
   Genes: B757_RS0118400
   MetaNetX MNXR84091

15. Phenylacetaldehyde:NAD+ Oxidoreductase Phenylalanine Metabolism Styrene Degradation, EC 1.2.1.5
   H2O + NAD+ + phenylacetaldehyde -> 2 H+ + NADH + phenylacetate  (cytosol)
   Genes: B757_RS0118535
   MetaNetX MNXR652

16. Phenylacetate Coenzyme A Ligase, EC 6.2.1.30
   ATP + CoA + phenylacetate -> AMP + phenylacetyl-CoA(4-) + Diphosphate  (cytosol)
   Genes: B757_RS0109765
   Rhea 20959; KEGG R02539; MetaNetX MNXR102315

17. predicted multicomponent oxygenase/reductase subunit for phenylacetic acid degradation, EC 1.14.13.149
   H2O + O2 + phenylacetyl-CoA(4-) -> cis-dihydrodiol derivative of phenylacetyl-CoA  (cytosol)

18. Beta-ketoadipyl-CoA thiolase, EC 2.3.1.16
   CoA + cis-dihydrodiol derivative of phenylacetyl-CoA + H2O -> Acetyl-CoA + 3-hydroxyadipyl-CoA  (cytosol)

Subsystem: Phenylalanine metabolism